Alternate Carbon Metabolism in Zobellia galactanivorans
Subsystem of KBase model GCF_000973105.1, a genome-scale metabolic model of Zobellia galactanivorans. It holds 3 reactions and 11 genes.
The model file names no subsystems; reactions are grouped by the subsystem or pathway that their identifiers have in BiGG, VMH, KEGG or MetaCyc, so a group may be only a fragment of its pathway.

reaction | equation | compartment | EC | gene rule | PMID
Lactose galactohydrolase | H2O + LACT <=> D-Glucose + Galactose | cytosol | 3.2.1.108, 3.2.1.23 | ZOBGAL_RS05940 and ZOBGAL_RS11510 and ZOBGAL_RS17065 and ZOBGAL_RS10910 and ZOBGAL_RS16970 and ZOBGAL_RS09065 and ZOBGAL_RS16610 and ZOBGAL_RS21875 and ZOBGAL_RS22835 | -
Acetyl-CoA:maltose O-acetyltransferase | Acetyl-CoA + Maltose => CoA + Acetyl-maltose | cytosol | 2.3.1.79 | ZOBGAL_RS17935 and ZOBGAL_RS08265 | -
UDP-N-acetyl-D-glucosamine pyrophosphohydrolase (periplasm) | 2 H+ + UMP + N-Acetyl-D-glucosamine1-phosphate => H2O + UDP-N-acetylglucosamine | cytosol | 3.6.1.45 | - | -

Genes: ZOBGAL_RS05940, ZOBGAL_RS11510, ZOBGAL_RS17065, ZOBGAL_RS10910, ZOBGAL_RS16970, ZOBGAL_RS09065, ZOBGAL_RS16610, ZOBGAL_RS21875, ZOBGAL_RS22835, ZOBGAL_RS17935, ZOBGAL_RS08265